AGORA2 Serratia liquefaciens ATCC 27592: Glutamate metabolism
Organism: Serratia liquefaciens ATCC 27592
10 reactions and 11 genes.

1. glutamate racemase (GLUR), EC 5.1.1.3
   D-Glutamate ⇌ L-glutamate  (cytosol)
   Genes: g.210587.CDS.4675 or g.210587.CDS.133

2. 4-aminobutyrate transaminase (ABTAr), EC 2.6.1.19
   4-Aminobutanoate + 2-Oxoglutarate ⇌ L-glutamate + Succinic semialdehyde  (cytosol)
   Genes: g.210587.CDS.4119

3. L-Alanine Transaminase (ALATA_L), EC 2.6.1.2
   2-Oxoglutarate + L-alanine ⇌ L-glutamate + Pyruvate  (cytosol)

4. Glutamine Synthetase (GLNS), EC 6.3.1.2
   ATP + L-glutamate + Ammonium → ADP + L-glutamine + H+ + phosphate  (cytosol)
   Genes: g.210587.CDS.3909

5. glutaminase (GLUN), EC 1.4.1.13, 1.4.7.1, 3.5.1.2, 3.5.1.38, 4.3.3.6, 6.3.4.2, 6.3.5.2, 6.3.5.4, 6.3.5.5
   L-glutamine + H2O → L-glutamate + Ammonium  (cytosol)
   Genes: g.210587.CDS.4307 or g.210587.CDS.3111

6. glutamate dehydrogenase (NAD) (GLUDxi), EC 1.4.1.4
   L-glutamate + H2O + NAD+ → 2-Oxoglutarate + H+ + NADH + Ammonium  (cytosol)
   Genes: g.210587.CDS.2547

7. glutamate dehydrogenase (NADP) (GLUDy), EC 1.4.1.4
   L-glutamate + H2O + NADP+ ⇌ 2-Oxoglutarate + H+ + NADPH + Ammonium  (cytosol)
   Genes: g.210587.CDS.2547 or g.210587.CDS.4146

8. L-Glutamate:NADP+ oxidoreductase (transaminating) (GLUOX), EC 1.4.1.13
   2 L-glutamate + NADP+ ⇌ 2-Oxoglutarate + L-glutamine + H+ + NADPH  (cytosol)
   Genes: g.210587.CDS.4043 and g.210587.CDS.4716

9. 1-pyrroline-5-carboxylate dehydrogenase (P5CD), EC 1.5.1.12
   1-Pyrroline-5-carboxylate + 2 H2O + NAD+ → L-glutamate + H+ + NADH  (cytosol)
   Genes: g.210587.CDS.3217

10. 1-pyrroline-5-carboxylate dehydrogenase (PUTA3), EC 1.5.1.12
   L-Glutamate 5-semialdehyde + H2O + NAD+ → L-glutamate + 2 H+ + NADH  (cytosol)
   Genes: g.210587.CDS.3217